L-leucine degradation IV (Stickland reaction) in an organism or community that the file does not name
Subsystem of metaCycRxns (SysBioChalmers/RAVEN), a genome-scale metabolic model of an organism or community that the file does not name. It holds 5 reactions.

1. L-Leucine:2-oxoglutarate aminotransferase (BRANCHED-CHAINAMINOTRANSFERLEU-RXN), EC 2.6.1.6, 2.6.1.42
   2-Oxoglutarate + L-Leucine <-> 4MOP + L-Glutamate

2. RXN-16245, EC 1.1.1.345
   4MOP + NADH + H+ -> D-2-Hydroxyisocaproate + NAD

3. RXN-16246, EC 2.8.3.24
   D-2-Hydroxyisocaproate + 4-methylpentanoyl-CoA -> (2R)-2-hydroxy-4-methylpentanoyl-CoA(4-) + 4,4-Dimethylbutanoate

4. RXN-16247, EC 4.2.1.157
   (2R)-2-hydroxy-4-methylpentanoyl-CoA(4-) -> 4-methylpent-2-enoyl-CoA + H2O

5. RXN-17524, EC 1.3.1.44
   4-methylpent-2-enoyl-CoA + NADH + H+ -> 4-methylpentanoyl-CoA + NAD